Path2Models BMID000000141139: Lysine biosynthesis
Organism: Stenotrophomonas maltophilia (strain R551-3)
16 reactions and 26 genes.
The model assigns no subsystems; reactions are grouped by the KEGG pathway of their KEGG reaction, so a group may be only a fragment of its pathway. Arrows are two-way because the pipeline did not curate directions.

1. ATP:L-aspartate 4-phosphotransferase, EC 2.7.2.4
   ATP + L-aspartate(1-) <-> 4-phosphonato-L-aspartic acid(2-) + ADP  (intracellular)
   Genes: Smal_1011 or Smal_1749 or MetaCyc_GH1H_1044_MONOMER
   KEGG R00480

2. L-Aspartate-4-semialdehyde:NADP+ oxidoreductase (phosphorylating), EC 1.2.1.11
   H(+) + 4-phosphonato-L-aspartic acid(2-) + NADPH <-> L-aspartate 4-semialdehyde + NADP(+) + phosphate  (intracellular)
   Genes: Smal_2854 or MetaCyc_GH1H_2924_MONOMER
   KEGG R02291

3. L-Homoserine:NAD+ oxidoreductase, EC 1.1.1.3
   H(+) + NADH(2-) + L-aspartate 4-semialdehyde <-> L-homoserine zwitterion + NAD(+)  (intracellular)
   Genes: Smal_1749 or Smal_3049
   KEGG R01773

4. L-homoserine:NADP+ oxidoreductase, EC 1.1.1.3
   H(+) + L-aspartate 4-semialdehyde + NADPH <-> L-homoserine zwitterion + NADP(+)  (intracellular)
   Genes: Smal_1749 or Smal_3049 or MetaCyc_GH1H_1802_MONOMER or MetaCyc_GH1H_3120_MONOMER
   KEGG R01775

5. 2,3,4,5-Tetrahydrodipicolinate:NADP+ oxidoreductase, EC 1.3.1.26
   H(+) + NADPH + (S)-2,3-dihydrodipicolinate <-> (S)-2,3,4,5-tetrahydrodipicolinate(2-) + NADP(+)  (intracellular)
   Genes: Smal_1810
   KEGG R04199

6. 2,3,4,5-Tetrahydrodipicolinate:NAD+ oxidoreductase, EC 1.3.1.26
   H(+) + NADH(2-) + (S)-2,3-dihydrodipicolinate <-> (S)-2,3,4,5-tetrahydrodipicolinate(2-) + NAD(+)  (intracellular)
   Genes: Smal_1810
   KEGG R04198

7. Succinyl-CoA:2,3,4,5-tetrahydropyridine-2,6-dicarboxylate N-succinyltransferase, EC 2.3.1.117
   H2O + (S)-2,3,4,5-tetrahydrodipicolinate(2-) + succinyl-CoA(5-) <-> CoA + L-2-succinylamino-6-oxoheptanedioate(3-)  (intracellular)
   Genes: Smal_1275
   KEGG R04365

8. N-Succinyl-L-2,6-diaminoheptanedioate:2-oxoglutarate amino-transferase, EC 2.6.1.17
   L-2-succinylamino-6-oxoheptanedioate(3-) + L-glutamate <-> N-(3-carboxylatopropionyl)-LL-2,6-diaminopimelate(2-) + 2-oxoglutarate  (intracellular)
   Genes: Smal_3291 or MetaCyc_GH1H_2759_MONOMER
   KEGG R04475

9. N-Succinyl-LL-2,6-diaminoheptanedioate amidohydrolase, EC 3.5.1.18
   succinate(2-) + (2S,6S)-2,6-diaminopimelic acid dizwitterion <-> N-(3-carboxylatopropionyl)-LL-2,6-diaminopimelate(2-) + H2O  (intracellular)
   Genes: Smal_1278 or MetaCyc_GH1H_1312_MONOMER
   KEGG R02734

10. R04336, EC 3.5.99.-
   H(+) + H2O + (S)-2,3,4,5-tetrahydrodipicolinate(2-) <-> (S)-2-amino-6-oxopimelate  (intracellular)
   KEGG R04336

11. L-aspartate-4-semialdehyde hydro-lyase [adding pyruvate and cyclizing; (2S,4S)-4-hydroxy-2,3,4,5-tetrahydrodipicolinate-forming], EC 4.3.3.-, 4.3.3.7
   pyruvate + L-aspartate 4-semialdehyde <-> H(+) + H2O + (4S)-4-hydroxy-2,3,4,5-tetrahydro-(2S)-dipicolinate  (intracellular)
   Genes: Smal_1511 or Smal_1729 or MetaCyc_GH1H_1561_MONOMER or MetaCyc_GH1H_1782_MONOMER
   KEGG R10147

12. UDP-N-acetylmuramoyl-L-alanyl-D-glutamyl-meso-2,6-diaminoheptanedioate:D-alanyl-D-alanine ligase(ADP-forming), EC 6.3.2.10, 6.3.2.15
   H(+) + UDP-N-acetylmuramoyl-L-alanyl-D-glutamyl-6-carboxy-L-lysyl-D-alanyl-D-alanine + ADP + phosphate <-> UDP-N-acetylmuramoyl-L-alanyl-D-gamma-glutamyl-meso-2,6-diaminoheptanedioate(4-) + ATP + D-alanyl-D-alanine  (intracellular)
   Genes: Smal_0599 or MetaCyc_GH1H_612_MONOMER
   KEGG R04617

13. UDP-N-acetylmuramoyl-L-alanyl-D-glutamate:(L)-meso-2,6-diaminoheptanedioate gamma-ligase (ADP-forming), EC 6.3.2.13
   H(+) + UDP-N-acetylmuramoyl-L-alanyl-D-gamma-glutamyl-meso-2,6-diaminoheptanedioate(4-) + ADP + phosphate <-> ATP + meso-2,6-diaminopimelic acid dizwitterion + UDP-N-acetylmuramoyl-L-alanyl-D-glutamate(4-)  (intracellular)
   Genes: Smal_0598 or MetaCyc_GH1H_611_MONOMER
   KEGG R02788

14. LL-2,6-Diaminoheptanedioate 2-epimerase, EC 5.1.1.7
   (2S,6S)-2,6-diaminopimelic acid dizwitterion <-> meso-2,6-diaminopimelic acid dizwitterion  (intracellular)
   Genes: Smal_3476 or MetaCyc_GH1H_3551_MONOMER
   KEGG R02735

15. meso-2,6-diaminoheptanedioate carboxy-lyase (L-lysine-forming), EC 4.1.1.20
   H(+) + meso-2,6-diaminopimelic acid dizwitterion <-> CO(2) + L-lysinium(1+)  (intracellular)
   Genes: Smal_1011 or MetaCyc_GH1H_1044_MONOMER
   KEGG R00451

16. 2-Hydroxybutane-1,2,4-tricarboxylate hydro-lyase, EC 4.2.1.114, 4.2.1.36, 4.2.1.79
   H2O + but-1-ene-1,2,4-tricarboxylate <-> (2R)-homocitrate  (intracellular)
   Genes: Smal_1836 or Smal_3028
   KEGG R03444

Genes: Smal_1011, Smal_1749, MetaCyc_GH1H_1044_MONOMER, Smal_2854, MetaCyc_GH1H_2924_MONOMER, Smal_3049, MetaCyc_GH1H_1802_MONOMER, MetaCyc_GH1H_3120_MONOMER, Smal_0599, MetaCyc_GH1H_612_MONOMER, Smal_1511, Smal_1729, MetaCyc_GH1H_1561_MONOMER, MetaCyc_GH1H_1782_MONOMER, Smal_1810, Smal_1275, Smal_3291, MetaCyc_GH1H_2759_MONOMER, Smal_1278, MetaCyc_GH1H_1312_MONOMER, Smal_3476, MetaCyc_GH1H_3551_MONOMER, Smal_0598, MetaCyc_GH1H_611_MONOMER, Smal_1836, Smal_3028